# Cardiolipin Biosynthesis CL(10:0(3-OH)/17:0cycw7/10:0(3-OH)/17:0cycw7) (SMP0670962)

Organism: Escherichia coli (strain B / BL21-DE3)
Category: Metabolite Pathway / Metabolic
Propagated by homology from SMP0641358

## Summary
Phospholipids are membrane components in E. coli. The major phospholipids of E. coli are phosphatidylethanolamine, phosphatidylglycerol, and cardiolipin. All phospholipids contain sn-glycerol-3-phosphate esterified with fatty acids at the sn-1 and sn-2 positions. The reaction starts from a glycerone phosphate (dihydroxyacetone phosphate) produced in glycolysis. The glycerone phosphate is transformed into an sn-glycerol 3-phosphate (glycerol 3 phosphate) by NADPH-driven glycerol-3-phosphate dehydrogenase. sn-Glycerol 3-phosphate is transformed to a 1-acyl-sn-glycerol 3-phosphate (lysophosphatidic acid). This can be achieved by an sn-glycerol-3-phosphate acyltransferase that interacts either with a long-chain acyl-CoA or with an acyl-[acp]. The 1-acyl-sn-glycerol 3-phosphate is transformed into a 1,2-diacyl-sn-glycerol 3-phosphate (phosphatidic acid) through a 1-acylglycerol-3-phosphate O-acyltransferase. This compound is then converted into a CPD-diacylglycerol through a CTP phosphatidate cytididyltransferase. CPD-diacylglycerol can be transformed either into an L-1-phosphatidylserine or an L-1-phosphatidylglycerol-phosphate through a phosphatidylserine synthase or a phosphatidylglycerophosphate synthase, respectively. The L-1-phosphatidylserine transforms into L-1-phosphatidylethanolamine through a phosphatidylserine decarboxylase. On the other hand, L-1-phosphatidylglycerol-phosphate gets transformed into an L-1-phosphatidyl-glycerol through a phosphatidylglycerophosphatase. These 2 products combine to produce a cardiolipin and an ethanolamine. The L-1 phosphatidyl-glycerol can also interact with cardiolipin synthase resulting in a glycerol and a cardiolipin.